Nicotinate and nicotinamide metabolism in Gardnerella vaginalis
Subsystem of 2702.107 (emmamglass/Gardnerella_Pangenome), a genome-scale metabolic model of Gardnerella vaginalis. It holds 13 reactions and 15 genes.
The model file names no subsystems; reactions are grouped by the subsystem or pathway that their identifiers have in BiGG, VMH, KEGG or MetaCyc, so a group may be only a fragment of its pathway.
Identifiers like nca:Noca_0613 are KEGG genes, often of other species, which seem to stand in for this genome's matching genes.

1. 2,6-dihydroxypseudooxynicotinehydrolase, EC 3.7.1.-, 3.7.1.19
   2,6-Dihydroxypseudooxynicotine + H2O ⇌ 4-Methylaminobutyrate + 2,6-Dihydroxypyridine + H+  (cytosol)
   Genes: nca:Noca_0613

2. Rxnbwi-19.X, EC 2.7.1.23
   ATP + NAD ⇌ NADP + ADP + H+  (cytosol)
   Genes: gvg:HMPREF0421_20594

3. NAD diphosphatase, EC 3.6.1.22, 3.6.1.9
   H2O + NAD → AMP + 2 H+ + Nicotinamide ribonucleotide  (cytosol)
   Genes: poc:NCTC13071_01717

4. Atp:Nicotinamide-Nucleotide Adenylyltransferase, Nucleus, EC 2.7.7.1, 2.7.7.18
   Nicotinamide ribonucleotide + ATP ⇌ NAD + PPi  (cytosol)
   Genes: mul:MUL_3692 or gvh:HMPREF9231_0707

5. Nicotinamide-D-ribonucleotide amidohydrolase, EC 3.5.1.42
   H2O + Nicotinamide ribonucleotide ⇌ NH3 + Nicotinate ribonucleotide  (cytosol)
   Genes: gvg:HMPREF0421_20869

6. Atp:Nicotinamide-Nucleotide Adenylyltransferase, Nucleus, EC 2.7.7.1, 2.7.7.18
   Nicotinate ribonucleotide + ATP → Deamido-NAD + PPi  (cytosol)
   Genes: mul:MUL_3692 or gvh:HMPREF9231_0707

7. Nad(+) Synthase (Glutamine-Hydrolysing), EC 6.3.5.1
   H2O + ATP + L-Glutamine + Deamido-NAD → NAD + PPi + AMP + L-Glutamate + 2 H+  (cytosol)
   Genes: gvh:HMPREF9231_0920

8. Deamino-NAD+ nucleotidohydrolase, EC 3.6.1.22, 3.6.1.9
   H2O + Deamido-NAD ⇌ AMP + 2 H+ + Nicotinate ribonucleotide  (cytosol)
   Genes: poc:NCTC13071_01717

9. Nicotinate Phosphoribosyltransferase, EC 2.4.2.11
   PPi + Nicotinate ribonucleotide ⇌ PRPP + Niacin  (cytosol)
   Genes: gvh:HMPREF9231_0401 or aaxa:NCTC10138_01451

10. Nicotinamidase, EC 3.5.1.19, 3.5.1.4
   H2O + Nicotinamide ⇌ NH3 + Niacin  (cytosol)
   Genes: tep:TepRe1_1603

11. Nicotinate D-ribonucleotide phosphohydrolase, EC 3.1.3.5
   H2O + Nicotinate ribonucleotide → Nicotinate D-ribonucleoside + Phosphate  (cytosol)
   Genes: bih:BIP78_1623

12. Nicotinamide ribonucleotide phosphohydrolase, EC 3.1.3.5
   H2O + Nicotinamide ribonucleotide ⇌ Phosphate + N-Ribosylnicotinamide  (cytosol)
   Genes: bih:BIP78_1623

13. N-ribosylnicotinamide ribohydrolase, EC 3.2.2.-, 3.2.2.1
   N-Ribosylnicotinamide + H2O → Nicotinamide + beta-D-Ribofuranose + H+  (cytosol)
   Genes: gvg:HMPREF0421_20900 or gvg:HMPREF0421_21146 or tta:Theth_1215 or gvh:HMPREF9231_1032